431947.7 (emmamglass/PATHGENN): Propanoate metabolism
Organism: Porphyromonas gingivalis ATCC 33277
5 reactions and 6 genes.
The model file names no subsystems; reactions are grouped by the subsystem or pathway that their identifiers have in BiGG, VMH, KEGG or MetaCyc, so a group may be only a fragment of its pathway.
Identifiers like pgn:PGN_1252 are KEGG genes, often of other species, which seem to stand in for this genome's matching genes.

1. R02528 (rxn26078_c), EC 1.1.1.-
   2-Oxopropanal + NADPH + H+ <-> Acetol + NADP  (cytosol)
   Genes: pgn:PGN_1252

2. Acetoacetyl-CoA:acetate CoA-transferase (rxn00990_c), EC 2.8.3.-, 2.8.3.8
   Acetate + Acetoacetyl-CoA <-> Acetyl-CoA + Acetoacetate  (cytosol)
   Genes: pgn:PGN_1171 or pgi:PG_1066

3. ATP:propanoate phosphotransferase (rxn28091_c), EC 2.7.2.1, 2.7.2.15
   Propionate + ATP <-> ADP + Propionyl phosphate  (cytosol)
   Genes: pgn:PGN_1178

4. PTAALT-RXN (rxn28107_c), EC 2.3.1.-, 2.3.1.222, 2.3.1.8
   Phosphate + Propionyl-CoA <-> Propionyl phosphate + CoA  (cytosol)
   Genes: pgn:PGN_1179

5. Propanoate:CoA ligase (ADP-forming) (rxn00669_c), EC 6.2.1.13
   Propionate + ATP + CoA <-> ADP + Phosphate + Propionyl-CoA  (cytosol)
   Genes: tsi:TSIB_0147

Genes: pgn:PGN_1252, pgn:PGN_1171, pgi:PG_1066, pgn:PGN_1179, pgn:PGN_1178, tsi:TSIB_0147